Cardiolipin Biosynthesis CL(i-13:0/a-13:0/i-24:0/a-25:0) (SMP0055573, PW056490)

Organism: Homo sapiens
Category: Disease

Summary
Cardiolipin (CL) is an important component of the inner mitochondrial membrane where it constitutes about 20% of the total lipid composition. It is essential for the optimal function of numerous enzymes that are involved in mitochondrial energy metabolism. (Wikipedia) Cardiolipin biosynthesis occurs mainly in the mitochondria, but there also exists an alternative synthesis route for CDP-diacylglycerol that takes place in the endoplasmic reticulum. This second route may supplement this pathway. All membrane-localized enzymes are coloured dark green in the image. First, dihydroxyacetone phosphate (or glycerone phosphate) from glycolysis is used by the cytosolic enzyme glycerol-3-phosphate dehydrogenase [NAD(+)] to synthesize sn-glycerol 3-phosphate. Second, the mitochondrial outer membrane enzyme glycerol-3-phosphate acyltransferase esterifies an acyl-group to the sn-1 position of sn-glycerol 3-phosphate to form 1-acyl-sn-glycerol 3-phosphate (lysophosphatidic acid or LPA). Third, the enzyme 1-acyl-sn-glycerol-3-phosphate acyltransferase converts LPA into phosphatidic acid (PA or 1,2-diacyl-sn-glycerol 3-phosphate) by esterifying an acyl-group to the sn-2 position of the glycerol backbone. PA is then transferred to the inner mitochondrial membrane to continue cardiolipin synthesis. Fourth, magnesium-dependent phosphatidate cytidylyltransferase catalyzes the conversion of PA into CDP-diacylglycerol. Fifth, CDP-diacylglycerol--glycerol-3-phosphate 3-phosphatidyltransferase synthesizes phosphatidylglycerophosphate (PGP). Sixth, phosphatidylglycerophosphatase and protein-tyrosine phosphatase dephosphorylates PGP to form phosphatidylglycerol (PG). Last, cardiolipin synthase catalyzes the synthesis of cardiolipin by transferring a phosphatidyl group from a second CDP-diacylglycerol to PG. It requires a divalent metal cation cofactor. Newly synthesized cardiolipins undergo remodeling, a process carried out by the enzyme tafazzin. A mutated tafazzin gene disrupts this post-synthetic remodeling and causes Barth syndrome (BTHS), an X-linked human disease (PMID: 16973164). BTHS patients seem to lack acyl specificity and consequently, many potential cardiolipin species can exist (PMID: 16226238).

Steps
1. NADH + Dihydroxyacetone phosphate + Hydrogen Ion => NAD + Glycerol 3-phosphate; catalysed by Glycerol-3-phosphate dehydrogenase [NAD(+)], cytoplasmic (GPD1)
2. Isotridecanoyl-CoA + Glycerol 3-phosphate => Coenzyme A + LPA(i-13:0/0:0); catalysed by Glycerol-3-phosphate acyltransferase 1, mitochondrial (GPAM)
3. Anteisotridecanoyl-CoA + LPA(i-13:0/0:0) => Coenzyme A + PA(i-13:0/a-13:0); catalysed by 1-acyl-sn-glycerol-3-phosphate acyltransferase epsilon (AGPAT5)
4. Cytidine triphosphate + PA(i-13:0/a-13:0) => CDP-DG(i-13:0/a-13:0) + Pyrophosphate; catalysed by Phosphatidate cytidylyltransferase 2 (CDS2); EC 2.7.7.41
5. CDP-DG(i-13:0/a-13:0) + Glycerol 3-phosphate => Cytidine monophosphate + PGP(i-13:0/a-13:0); catalysed by CDP-diacylglycerol--glycerol-3-phosphate 3-phosphatidyltransferase, mitochondrial (PGS1); EC 2.7.8.5
6. PGP(i-13:0/a-13:0) + Water => PG(i-13:0/a-13:0) + Phosphate; catalysed by Phosphatidylglycerophosphatase and protein-tyrosine phosphatase 1 (PTPMT1)
7. CDP-DG(i-24:0/a-25:0) + PG(i-13:0/a-13:0) => Cytidine monophosphate + CL(i-13:0/a-13:0/i-24:0/a-25:0); catalysed by Cardiolipin synthase (CRLS1)

Linked pathways
Glycolysis via Dihydroxyacetone phosphate

Proteins
Phosphatidate cytidylyltransferase 2 (CDS2, O95674); Cardiolipin synthase (CRLS1, Q9UJA2); CDP-diacylglycerol--glycerol-3-phosphate 3-phosphatidyltransferase, mitochondrial (PGS1, Q32NB8); Glycerol-3-phosphate acyltransferase 1, mitochondrial (GPAM, Q9HCL2); Glycerol-3-phosphate dehydrogenase [NAD(+)], cytoplasmic (GPD1, P21695); Phosphatidylglycerophosphatase and protein-tyrosine phosphatase 1 (PTPMT1, Q8WUK0); 1-acyl-sn-glycerol-3-phosphate acyltransferase epsilon (AGPAT5, Q9NUQ2)

Metabolites
Anteisotridecanoyl-CoA; CDP-DG(i-13:0/a-13:0); CDP-DG(i-24:0/a-25:0); CL(i-13:0/a-13:0/i-24:0/a-25:0); Coenzyme A; Cytidine monophosphate; Cytidine triphosphate; Dihydroxyacetone phosphate; Glycerol 3-phosphate; Hydrogen Ion; Isotridecanoyl-CoA; LPA(i-13:0/0:0); NAD; NADH; PA(i-13:0/a-13:0); PG(i-13:0/a-13:0); PGP(i-13:0/a-13:0); Phosphate; Pyrophosphate; Water

References
PMID 16678169, PMID 21173190, PMID 22409430, PMID 18238778, PMID 16460752, PMID 24549054, PMID 7772607, PMID 14702039, PMID 17974005